C_comes_ATCC27758 (cumbof/muODE): PWY-8184
Organism: an organism or community that the file does not name
3 reactions and 1 gene.

- 2-Oxoglutarate + L-Leucine ⇌ L-Glutamate + 4MOP in the cytosol. L-Leucine:2-oxoglutarate aminotransferase (EC 2.6.1.42), encoded by NZ_DS499545_1_27. KEGG R01090; MetaNetX MNXR96229.
- 2-Oxoglutarate + L-Valine ⇌ L-Glutamate + 3-Methyl-2-oxobutanoate in the cytosol. L-Valine:2-oxoglutarate aminotransferase (EC 2.6.1.42), encoded by NZ_DS499545_1_27. KEGG R01214; MetaNetX MNXR96230.
- 2-Oxoglutarate + L-Isoleucine ⇌ L-Glutamate + 3MOP in the cytosol. L-Isoleucine:2-oxoglutarate aminotransferase (EC 2.6.1.42), encoded by NZ_DS499545_1_27. KEGG R02199; MetaNetX MNXR96228.